# Degradation of aromatic compounds - Azospirillum sp. B510
KEGG pathway azl01220
Organism: Azospirillum sp. B510 (Prokaryotes > Bacteria > Alphaproteobacteria > Azospirillum)
Derived from the reference map by orthology, which does not show that the pathway is active here.
Only part of this genome's gene assignments is listed here.
Class: Pathway map

Benzoate degradation, benzoate => catechol / methylbenzoate => methylcatechol (module M00551, complete in this genome)
(1) Benzoate => (1R,6S)-1,6-Dihydroxycyclohexa-2,4-diene-1-carboxylate. Benzoate + NADH + H+ + Oxygen <=> (1R,6S)-1,6-Dihydroxycyclohexa-2,4-diene-1-carboxylate + NAD+ (R05621, EC 1.14.12.10). Catalysed by benzoate/toluate 1,2-dioxygenase subunit alpha: benA (AZL_a07340); benzoate/toluate 1,2-dioxygenase subunit beta: benB (AZL_a07350); benzoate/toluate 1,2-dioxygenase reductase component: AZL_a07360.
(2) (1R,6S)-1,6-Dihydroxycyclohexa-2,4-diene-1-carboxylate => Catechol. (1R,6S)-1,6-Dihydroxycyclohexa-2,4-diene-1-carboxylate + NAD+ <=> Catechol + NADH + CO2 + H+ (R00813, EC 1.3.1.25). Catalysed by dihydroxycyclohexadiene carboxylate dehydrogenase: benD (AZL_a07370).
(3) New starting compound: Toluate => cis-1,2-Dihydroxy-4-methylcyclohexa-3,5-diene-1-carboxylate. Toluate + Oxygen + NADH + H+ <=> cis-1,2-Dihydroxy-4-methylcyclohexa-3,5-diene-1-carboxylate + NAD+ (R05290, EC 1.14.12.-). Catalysed by benzoate/toluate 1,2-dioxygenase subunit alpha: benA; benzoate/toluate 1,2-dioxygenase subunit beta: benB; benzoate/toluate 1,2-dioxygenase reductase component: AZL_a07360.
(4) cis-1,2-Dihydroxy-4-methylcyclohexa-3,5-diene-1-carboxylate => 4-Methylcatechol. cis-1,2-Dihydroxy-4-methylcyclohexa-3,5-diene-1-carboxylate + NAD+ <=> 4-Methylcatechol + CO2 + NADH + H+ (R05292, EC 1.3.1.67). Catalysed by dihydroxycyclohexadiene carboxylate dehydrogenase: benD.
(5) New starting compound: o-Toluate => 1,2-Dihydroxy-6-methylcyclohexa-3,5-dienecarboxylate. o-Toluate + Oxygen + NADH + H+ <=> 1,2-Dihydroxy-6-methylcyclohexa-3,5-dienecarboxylate + NAD+ (R05428, EC 1.14.12.-). Catalysed by benzoate/toluate 1,2-dioxygenase subunit alpha: benA; benzoate/toluate 1,2-dioxygenase subunit beta: benB; benzoate/toluate 1,2-dioxygenase reductase component: AZL_a07360.
(6) 1,2-Dihydroxy-6-methylcyclohexa-3,5-dienecarboxylate => 2,3-Dihydroxytoluene. 1,2-Dihydroxy-6-methylcyclohexa-3,5-dienecarboxylate + NAD+ <=> 2,3-Dihydroxytoluene + NADH + CO2 + H+ (R05314, EC 1.3.1.68). Catalysed by dihydroxycyclohexadiene carboxylate dehydrogenase: benD.
(7) New starting compound: m-Methylbenzoate => 1,6-Dihydroxy-5-methylcyclohexa-2,4-dienecarboxylate. m-Methylbenzoate + NADH + Oxygen + H+ <=> 1,6-Dihydroxy-5-methylcyclohexa-2,4-dienecarboxylate + NAD+ (R05665, EC 1.14.12.-). Catalysed by benzoate/toluate 1,2-dioxygenase subunit alpha: benA; benzoate/toluate 1,2-dioxygenase subunit beta: benB; benzoate/toluate 1,2-dioxygenase reductase component: AZL_a07360.
(8) 1,6-Dihydroxy-5-methylcyclohexa-2,4-dienecarboxylate => 2,3-Dihydroxytoluene. 1,6-Dihydroxy-5-methylcyclohexa-2,4-dienecarboxylate + NAD+ <=> 2,3-Dihydroxytoluene + CO2 + NADH + H+ (R05309, EC 1.3.1.-). Catalysed by dihydroxycyclohexadiene carboxylate dehydrogenase: benD.

Catechol ortho-cleavage, catechol => 3-oxoadipate (module M00568, complete in this genome)
(1) Catechol => cis,cis-Muconate. Catechol + Oxygen <=> cis,cis-Muconate (R00817, EC 1.13.11.1). Catalysed by catechol 1,2-dioxygenase: catA (AZL_a06810).
(2) cis,cis-Muconate <=> (S)-5-Oxo-2,5-dihydrofuran-2-acetate (R06989, EC 5.5.1.1). Catalysed by muconate cycloisomerase: AZL_a06830.
(3) (S)-5-Oxo-2,5-dihydrofuran-2-acetate <=> 2-Oxo-2,3-dihydrofuran-5-acetate (R06990, EC 5.3.3.4). Catalysed by muconolactone D-isomerase: catC (AZL_a06820).
(4) 2-Oxo-2,3-dihydrofuran-5-acetate => 3-Oxoadipate. 2-Oxo-2,3-dihydrofuran-5-acetate + H2O <=> 3-Oxoadipate (R02991, EC 3.1.1.24). Catalysed by 3-oxoadipate enol-lactonase: pcaD (AZL_d00500).

Xylene degradation, xylene => methylbenzoate (module M00537, partly present)
(1) p-Xylene => 4-Methylbenzyl alcohol. Reaction R05288.
(2) 4-Methylbenzyl alcohol => p-Tolualdehyde. 4-Methylbenzyl alcohol + NAD+ <=> p-Tolualdehyde + NADH + H+ (R05282, EC 1.1.1.90). Catalysed by aryl-alcohol dehydrogenase: AZL_c01090.
(3) p-Tolualdehyde => Toluate. p-Tolualdehyde + NADP+ + H2O <=> Toluate + NADPH + H+ (R05289, EC 1.2.1.28). Catalysed by benzaldehyde dehydrogenase (NAD): AZL_b03690, AZL_c01080.
(4) New starting compound: o-Xylene => 2-Methylbenzyl alcohol. Reaction R05442.
(5) 2-Methylbenzyl alcohol => 2-Methylbenzaldehyde. 2-Methylbenzyl alcohol + NAD+ <=> 2-Methylbenzaldehyde + NADH + H+ (R05348, EC 1.1.1.90). Catalysed by aryl-alcohol dehydrogenase: AZL_c01090.
(6) 2-Methylbenzaldehyde => o-Toluate. 2-Methylbenzaldehyde + NADP+ + H2O <=> o-Toluate + NADPH + H+ (R05663, EC 1.2.1.28). Catalysed by benzaldehyde dehydrogenase (NAD): AZL_b03690, AZL_c01080.
(7) New starting compound: m-Xylene => 3-Methylbenzyl alcohol. Reaction R05443.
(8) 3-Methylbenzyl alcohol => 3-Methylbenzaldehyde. 3-Methylbenzyl alcohol + NAD+ <=> 3-Methylbenzaldehyde + NADH + H+ (R05347, EC 1.1.1.90). Catalysed by aryl-alcohol dehydrogenase: AZL_c01090.
(9) 3-Methylbenzaldehyde => m-Methylbenzoate. 3-Methylbenzaldehyde + NADP+ + H2O <=> m-Methylbenzoate + NADPH + H+ (R05664, EC 1.2.1.28). Catalysed by benzaldehyde dehydrogenase (NAD): AZL_b03690, AZL_c01080.

Toluene degradation, toluene => benzoate (module M00538, partly present)
(1) Toluene => Benzyl alcohol. Reaction R02550.
(2) Benzyl alcohol => Benzaldehyde. Benzyl alcohol + NAD+ <=> Benzaldehyde + NADH + H+ (R01763, EC 1.1.1.90). Catalysed by aryl-alcohol dehydrogenase: AZL_c01090.
(3) Benzaldehyde => Benzoate. Benzaldehyde + NAD+ + H2O <=> Benzoate + NADH + H+ (R01419, EC 1.2.1.28). Catalysed by benzaldehyde dehydrogenase (NAD): AZL_b03690, AZL_c01080.

Further reactions
  2-Hydroxymuconate <=> gamma-Oxalocrotonate (R03966, EC 5.3.2.6). Catalysed by 4-oxalocrotonate tautomerase: AZL_015130, AZL_d01390.
  2-Hydroxy-2,4-pentadienoate => 4-Hydroxy-2-oxopentanoate. 2-Hydroxy-2,4-pentadienoate + H2O <=> 4-Hydroxy-2-oxopentanoate (R02601, EC 4.2.1.80). Catalysed by 2-keto-4-pentenoate hydratase: mhpD (AZL_b03340), AZL_e01850.
  Acetaldehyde => Acetyl-CoA. Acetaldehyde + CoA + NAD+ <=> Acetyl-CoA + NADH + H+ (R00228, EC 1.2.1.10). Catalysed by acetaldehyde dehydrogenase / alcohol dehydrogenase: adh (AZL_a08020).
  2-Hydroxy-5-methyl-cis,cis-muconate <=> 2-Oxo-5-methyl-cis-muconate (R05389, EC 5.3.2.6). Catalysed by 4-oxalocrotonate tautomerase: AZL_015130, AZL_d01390.
  trans-Cinnamate => cis-3-(3-Carboxyethenyl)-3,5-cyclohexadiene-1,2-diol. trans-Cinnamate + Oxygen + NADH + H+ <=> cis-3-(3-Carboxyethenyl)-3,5-cyclohexadiene-1,2-diol + NAD+ (R06783, EC 1.14.12.19). Catalysed by 3-phenylpropionate/trans-cinnamate dioxygenase ferredoxin reductase component: hcaD (AZL_a06740), AZL_a09220, AZL_b01740.
  trans-3-Hydroxycinnamate => trans-2,3-Dihydroxycinnamate. trans-3-Hydroxycinnamate + Oxygen + NADH + H+ <=> trans-2,3-Dihydroxycinnamate + H2O + NAD+ (R06787, EC 1.14.13.127). Catalysed by 3-(3-hydroxy-phenyl)propionate hydroxylase: mhpA (AZL_024700).
  E-Phenylitaconyl-CoA => (2S)-[(R)-Hydroxy(phenyl)methyl]succinyl-CoA. E-Phenylitaconyl-CoA + H2O <=> (2S)-[(R)-Hydroxy(phenyl)methyl]succinyl-CoA (R05599, EC 4.2.1.180). Catalysed by (E)-benzylidenesuccinyl-CoA hydratase: AZL_a11240.
  2-Hydroxycyclohexane-1-carbonyl-CoA => 2-Oxocyclohexane-1-carbonyl-CoA. 2-Hydroxycyclohexane-1-carbonyl-CoA + NAD+ <=> 2-Oxocyclohexane-1-carbonyl-CoA + NADH + H+ (R05582, EC 1.1.1.-). Catalysed by 2-hydroxycyclohexanecarboxyl-CoA dehydrogenase: AZL_018580.
  4-Methylcatechol => 3-Methyl-cis,cis-hexadienedioate. 4-Methylcatechol + Oxygen <=> 3-Methyl-cis,cis-hexadienedioate (R05299, EC 1.13.11.1). Catalysed by catechol 1,2-dioxygenase: catA.
  3-Methyl-cis,cis-hexadienedioate <=> 3-Methylmuconolactone (R09229, EC 5.5.1.1). Catalysed by muconate cycloisomerase: AZL_a06830.
  Toluate => cis-1,2-Dihydroxy-4-methylcyclohexa-3,5-diene-1-carboxylate. Toluate + Oxygen + NADPH + H+ <=> cis-1,2-Dihydroxy-4-methylcyclohexa-3,5-diene-1-carboxylate + NADP+ (R05291, EC 1.14.12.-). Catalysed by benzoate/toluate 1,2-dioxygenase subunit alpha: benA; benzoate/toluate 1,2-dioxygenase subunit beta: benB; benzoate/toluate 1,2-dioxygenase reductase component: AZL_a07360.
  cis-1,2-Dihydroxy-4-methylcyclohexa-3,5-diene-1-carboxylate => 4-Methylcatechol. cis-1,2-Dihydroxy-4-methylcyclohexa-3,5-diene-1-carboxylate + NADP+ <=> 4-Methylcatechol + CO2 + NADPH + H+ (R05293, EC 1.3.1.67). Catalysed by dihydroxycyclohexadiene carboxylate dehydrogenase: benD.
  3,4-Dihydroxybenzoate => 3-Carboxy-cis,cis-muconate. 3,4-Dihydroxybenzoate + Oxygen <=> 3-Carboxy-cis,cis-muconate (R01631, EC 1.13.11.3). Catalysed by protocatechuate 3,4-dioxygenase, alpha subunit: pcaG (AZL_d00460); protocatechuate 3,4-dioxygenase, beta subunit: pcaH (AZL_d00470).
  3-Carboxy-cis,cis-muconate => 2-Carboxy-2,5-dihydro-5-oxofuran-2-acetate. 2-Carboxy-2,5-dihydro-5-oxofuran-2-acetate <=> 3-Carboxy-cis,cis-muconate (R03307, EC 5.5.1.2). Catalysed by 3-carboxy-cis,cis-muconate cycloisomerase: pcaB (AZL_d00480).
  2-Carboxy-2,5-dihydro-5-oxofuran-2-acetate => 2-Oxo-2,3-dihydrofuran-5-acetate. 2-Carboxy-2,5-dihydro-5-oxofuran-2-acetate <=> 2-Oxo-2,3-dihydrofuran-5-acetate + CO2 (R03470, EC 4.1.1.44). Catalysed by 4-carboxymuconolactone decarboxylase: pcaC (AZL_b01660), pcaC (AZL_d00490).
  4-Hydroxybenzoate => 3,4-Dihydroxybenzoate. 4-Hydroxybenzoate + Oxygen + NADPH + H+ <=> 3,4-Dihydroxybenzoate + NADP+ + H2O (R01298, EC 1.14.13.2). Catalysed by p-hydroxybenzoate 3-monooxygenase: pobA (AZL_d01000).
  Benzoate => (1R,6S)-1,6-Dihydroxycyclohexa-2,4-diene-1-carboxylate. Benzoate + NADPH + H+ + Oxygen <=> (1R,6S)-1,6-Dihydroxycyclohexa-2,4-diene-1-carboxylate + NADP+ (R05622, EC 1.14.12.10). Catalysed by benzoate/toluate 1,2-dioxygenase subunit alpha: benA; benzoate/toluate 1,2-dioxygenase subunit beta: benB; benzoate/toluate 1,2-dioxygenase reductase component: AZL_a07360.
  3-Hydroxybenzaldehyde => 3-Hydroxybenzoate. 3-Hydroxybenzaldehyde + NAD+ + H2O <=> 3-Hydroxybenzoate + NADH + H+ (R07667, EC 1.2.1.28). Catalysed by benzaldehyde dehydrogenase (NAD): AZL_b03690, AZL_c01080.
  Phenol => 4-Hydroxybenzoate. 4-Hydroxybenzoate <=> Phenol + CO2 (R01238, EC 4.1.1.61). Catalysed by flavin prenyltransferase: ubiX (AZL_017380), ubiX (AZL_a11070).
  epsilon-Caprolactone => 6-Hydroxyhexanoic acid. epsilon-Caprolactone + H2O <=> 6-Hydroxyhexanoic acid (R03751, EC 3.1.1.17). Catalysed by gluconolactonase: AZL_a09340, AZL_c03760.
  2-Chloromaleylacetate => 2-Maleylacetate. 2-Chloromaleylacetate + NADH <=> 2-Maleylacetate + NAD+ + Cl- (R05355, EC 1.3.1.32). Catalysed by maleylacetate reductase: AZL_a08920.
  3-(3-Hydroxyphenyl)propanoic acid => 3-(2,3-Dihydroxyphenyl)propanoate. 3-(3-Hydroxyphenyl)propanoic acid + Oxygen + NADH + H+ <=> 3-(2,3-Dihydroxyphenyl)propanoate + H2O + NAD+ (R06786, EC 1.14.13.127). Catalysed by 3-(3-hydroxy-phenyl)propionate hydroxylase: mhpA.
  Phenylpropanoate => cis-3-(Carboxy-ethyl)-3,5-cyclo-hexadiene-1,2-diol. Phenylpropanoate + Oxygen + NADH + H+ <=> cis-3-(Carboxy-ethyl)-3,5-cyclo-hexadiene-1,2-diol + NAD+ (R06782, EC 1.14.12.19). Catalysed by 3-phenylpropionate/trans-cinnamate dioxygenase ferredoxin reductase component: hcaD, AZL_a09220, AZL_b01740.
  1-Hydroxymethylnaphthalene => 1-Naphthaldehyde. 1-Hydroxymethylnaphthalene + NAD+ <=> 1-Naphthaldehyde + NADH + H+ (R06917, EC 1.1.1.1). Catalysed by alcohol dehydrogenase: adh (AZL_c00300); S-(hydroxymethyl)glutathione dehydrogenase / alcohol dehydrogenase: AZL_c02590; acetaldehyde dehydrogenase / alcohol dehydrogenase: adh.
  (2-Naphthyl)methanol => 2-Naphthaldehyde. (2-Naphthyl)methanol + NAD+ <=> 2-Naphthaldehyde + NADH + H+ (R06927, EC 1.1.1.1). Catalysed by alcohol dehydrogenase: adh; S-(hydroxymethyl)glutathione dehydrogenase / alcohol dehydrogenase: AZL_c02590; acetaldehyde dehydrogenase / alcohol dehydrogenase: adh.
  2-Bromomaleylacetate => 2-Maleylacetate. 2-Bromomaleylacetate + NADH + H+ <=> 2-Maleylacetate + NAD+ + Bromide (R07781, EC 1.3.1.32). Catalysed by maleylacetate reductase: AZL_a08920.
  2-Fluorobenzoate => 6-Fluorocyclohexadiene-cis,cis-1,2-diol-1-carboxylate. 2-Fluorobenzoate + NADH + H+ + Oxygen <=> 6-Fluorocyclohexadiene-cis,cis-1,2-diol-1-carboxylate + NAD+ (R08101, EC 1.14.12.10). Catalysed by benzoate/toluate 1,2-dioxygenase subunit alpha: benA; benzoate/toluate 1,2-dioxygenase subunit beta: benB; benzoate/toluate 1,2-dioxygenase reductase component: AZL_a07360.
  3-Fluorobenzoate => 5-Fluorocyclohexadiene-cis,cis-1,2-diol-1-carboxylate. 3-Fluorobenzoate + NADH + H+ + Oxygen <=> 5-Fluorocyclohexadiene-cis,cis-1,2-diol-1-carboxylate + NAD+ (R08109, EC 1.14.12.10). Catalysed by benzoate/toluate 1,2-dioxygenase subunit alpha: benA; benzoate/toluate 1,2-dioxygenase subunit beta: benB; benzoate/toluate 1,2-dioxygenase reductase component: AZL_a07360.
  5-Fluorocyclohexadiene-cis,cis-1,2-diol-1-carboxylate => 4-Fluorocatechol. 5-Fluorocyclohexadiene-cis,cis-1,2-diol-1-carboxylate + NAD+ <=> 4-Fluorocatechol + NADH + CO2 + H+ (R08112, EC 1.3.1.25). Catalysed by dihydroxycyclohexadiene carboxylate dehydrogenase: benD.
  4-Fluorobenzoate => 4-Fluorocyclohexadiene-cis,cis-1,2-diol-1-carboxylate. 4-Fluorobenzoate + NADH + H+ + Oxygen <=> 4-Fluorocyclohexadiene-cis,cis-1,2-diol-1-carboxylate + NAD+ (R08110, EC 1.14.12.10). Catalysed by benzoate/toluate 1,2-dioxygenase subunit alpha: benA; benzoate/toluate 1,2-dioxygenase subunit beta: benB; benzoate/toluate 1,2-dioxygenase reductase component: AZL_a07360.
  4-Fluorocyclohexadiene-cis,cis-1,2-diol-1-carboxylate => 4-Fluorocatechol. 4-Fluorocyclohexadiene-cis,cis-1,2-diol-1-carboxylate + NAD+ <=> 4-Fluorocatechol + NADH + CO2 + H+ (R08113, EC 1.3.1.25). Catalysed by dihydroxycyclohexadiene carboxylate dehydrogenase: benD.

Modules complete in this genome
  Benzoate degradation, benzoate => catechol / methylbenzoate => methylcatechol (M00551)
  Catechol ortho-cleavage, catechol => 3-oxoadipate (M00568)
